# Vitamin B6 metabolism - Leptolyngbya sp. O-77
KEGG pathway let00750
Organism: Leptolyngbya sp. O-77 (Prokaryotes > Bacteria > Cyanobacteriota > Leptolyngbya)
The steps and any description are KEGG's general ones. This genome's genes are matched to them by orthology.
Class: Metabolism > Metabolism of cofactors and vitamins

[Reactions]
* 3-Amino-2-oxopropyl phosphate => Pyridoxine phosphate. 3-Amino-2-oxopropyl phosphate + 1-Deoxy-D-xylulose 5-phosphate <=> Pyridoxine phosphate + Orthophosphate + 2 H2O (R05838, EC 2.6.99.2). Catalysed by pyridoxine 5-phosphate synthase: pdxJ (O77CONTIG1_02449).
* Pyridoxine phosphate => Pyridoxal phosphate. Pyridoxine phosphate + Oxygen <=> Hydrogen peroxide + Pyridoxal phosphate (R00278, EC 1.4.3.5). Catalysed by pyridoxamine 5'-phosphate oxidase: O77CONTIG1_00352.
* O-Phospho-4-hydroxy-L-threonine => 4-Hydroxy-L-threonine. O-Phospho-4-hydroxy-L-threonine + H2O <=> 4-Hydroxy-L-threonine + Orthophosphate (R05086, EC 4.2.3.1). Catalysed by threonine synthase: thrC_1 (O77CONTIG1_00179), thrC_2 (O77CONTIG1_02844).
* Pyridoxine <=> Pyridoxal. Pyridoxine + Oxygen <=> Pyridoxal + Hydrogen peroxide (R01711, EC 1.4.3.5). Catalysed by pyridoxamine 5'-phosphate oxidase: O77CONTIG1_00352.
* Pyridoxamine phosphate => Pyridoxal phosphate. Pyridoxamine phosphate + H2O + Oxygen <=> Pyridoxal phosphate + Ammonia + Hydrogen peroxide (R00277, EC 1.4.3.5). Catalysed by pyridoxamine 5'-phosphate oxidase: O77CONTIG1_00352.
* Pyridoxamine <=> Pyridoxal. Pyridoxamine + H2O + Oxygen <=> Pyridoxal + Ammonia + Hydrogen peroxide (R01710, EC 1.4.3.5). Catalysed by pyridoxamine 5'-phosphate oxidase: O77CONTIG1_00352.
